L-Lactaldehyde Degradation (Aerobic) (SMP0358645)

Organism: Yersinia pseudotuberculosis YPIII
Category: Metabolite Pathway / Metabolic
Propagated by homology from SMP0002085

Summary
(S)-lactaldehyde is derived from degradation of L-fucose and rhamnose. (S)-lactaldehyde is converted to lactic acid by lactaldehyde dehydrogenase with NAD as cofactor. L-lactate dehydrogenase dehydrogenates lactic acid to pyruvic acid for the pathway of glycolysis and pyruvate dehydrogenase.